Glycerophospholipid metabolism in an organism or community that the file does not name
Subsystem of 1056_or_mb1_mdr_rdr_dp_mb2_lib_bz_fix (JorgeAEP/JorgeEspejel_MasterThesis), a genome-scale metabolic model of an organism or community that the file does not name. It holds 124 reactions and 30 genes.
The model file names no subsystems; reactions are grouped by the subsystem or pathway that their identifiers have in BiGG, VMH, KEGG or MetaCyc, so a group may be only a fragment of its pathway.

reaction | equation | compartment | EC | gene rule | PMID
2 acyl acyl carrier protein glycerophospho glycerol acyltransferase  n C160 | 2-Acyl-sn-glycero-3-phosphoglycerol (n-C16:0) + Palmitoyl-ACP (n-C16:0ACP) -> Acyl carrier protein + Phosphatidylglycerol (dihexadecanoyl, n-C16:0) | cytosol | - | LGNGDG_01554 | -
2 acyl acyl carrier protein glycerophospho glycerol acyltransferase  n C160 | 2-Acyl-sn-glycero-3-phosphoglycerol (n-C18:1) + Cis-octadec-11-enoyl-[acyl-carrier protein] (n-C18:1) -> Acyl carrier protein + Phosphatidylglycerol (dioctadec-11-enoyl, n-C18:1) | cytosol | - | LGNGDG_01554 | -
2 acyl acyl carrier protein glycerophospho glycerol acyltransferase  n C160 | 2-Acyl-sn-glycero-3-phosphoethanolamine (n-C16:0) + Palmitoyl-ACP (n-C16:0ACP) -> Acyl carrier protein + Phosphatidylethanolamine (dihexadecanoyl, n-C16:0) | cytosol | - | LGNGDG_01554 | -
2 acyl acyl carrier protein glycerophospho glycerol acyltransferase  n C160 | 2-Acyl-sn-glycero-3-phosphoethanolamine (n-C18:1) + Cis-octadec-11-enoyl-[acyl-carrier protein] (n-C18:1) -> Acyl carrier protein + Phosphatidylethanolamine (dioctadec-11-enoyl, n-C18:1) | cytosol | - | LGNGDG_01554 | -
2-acyl-glycerophospho-ethanolamine acyltransferase (n-C12:0) | 2-Acyl-sn-glycero-3-phosphoethanolamine (n-C12:0) + ATP + Dodecanoate (n-C12:0) -> AMP + Phosphatidylethanolamine (didodecanoyl, n-C12:0) + Diphosphate | cytosol | - | LGNGDG_01415 | -
2-acyl-glycerophospho-ethanolamine acyltransferase (n-C14:1) | 2-Acyl-sn-glycero-3-phosphoethanolamine (n-C14:1) + ATP + Tetradecenoate (n-C14:1) -> AMP + Phosphatidylethanolamine (ditetradec-7-enoyl, n-C14:1) + Diphosphate | cytosol | - | LGNGDG_01415 | -
2-acyl-glycerophospho-ethanolamine acyltransferase (n-C16:1) | 2-Acyl-sn-glycero-3-phosphoethanolamine (n-C16:1) + ATP + Hexadecenoate (n-C16:1) -> AMP + Phosphatidylethanolamine (dihexadec-9enoyl, n-C16:1) + Diphosphate | cytosol | - | LGNGDG_01415 | -
2-acyl-glycerophospho-ethanolamine acyltransferase (n-C18:0) | 2-Acyl-sn-glycero-3-phosphoethanolamine (n-C18:0) + ATP + Octadecanoate (n-C18:0) -> AMP + Phosphatidylethanolamine (dioctadecanoyl, n-C18:0) + Diphosphate | cytosol | 2.3.1.40 | LGNGDG_01415 | -
2-acyl-glycerophospho-glycerol acyltransferase (n-C12:0) | 2-Acyl-sn-glycero-3-phosphoglycerol (n-C12:0) + ATP + Dodecanoate (n-C12:0) -> AMP + Phosphatidylglycerol (didodecanoyl, n-C12:0) + Diphosphate | cytosol | - | LGNGDG_01415 | -
2-acyl-glycerophospho-glycerol acyltransferase (n-C14:1) | 2-Acyl-sn-glycero-3-phosphoglycerol (n-C14:1) + ATP + Tetradecenoate (n-C14:1) -> AMP + Phosphatidylglycerol (ditetradec-7-enoyl, n-C14:1) + Diphosphate | cytosol | - | LGNGDG_01415 | -
2-acyl-glycerophospho-glycerol acyltransferase (n-C16:1) | 2-Acyl-sn-glycero-3-phosphoglycerol (n-C16:1) + ATP + Hexadecenoate (n-C16:1) -> AMP + Phosphatidylglycerol (dihexadec-9-enoyl, n-C16:1) + Diphosphate | cytosol | - | LGNGDG_01415 | -
2-acyl-glycerophospho-glycerol acyltransferase (n-C18:0) | 2-Acyl-sn-glycero-3-phosphoglycerol (n-C18:0) + ATP + Octadecanoate (n-C18:0) -> AMP + Phosphatidylglycerol (dioctadecanoyl, n-C18:0) + Diphosphate | cytosol | - | LGNGDG_01415 | -
Acyl-(acyl carrier protein):phosphate acyltransferase (C14:0) | H+ + Myristoyl-ACP (n-C14:0ACP) + Phosphate -> Acyl carrier protein + Tetradecanoyl-phosphate (n-C14:0) | cytosol | - | LGNGDG_03191 and LGNGDG_03195 | -
Acylphosphatase (C14:0) | H2O + Tetradecanoyl-phosphate (n-C14:0) -> 2 H+ + Phosphate + Tetradecanoate (n-C14:0) | cytosol | - | LGNGDG_03452 | -
2-acyl-glycerophospho-ethanolamine acyltransferase (n-C14:0) | 2-Acyl-sn-glycero-3-phosphoethanolamine (n-C14:0) + ATP + Tetradecanoate (n-C14:0) -> AMP + Phosphatidylethanolamine (ditetradecanoyl, n-C14:0) + Diphosphate | cytosol | - | LGNGDG_01415 | -
2-acyl-glycerophospho-glycerol acyltransferase (n-C14:0) | 2-Acyl-sn-glycero-3-phosphoglycerol (n-C14:0) + ATP + Tetradecanoate (n-C14:0) -> AMP + Phosphatidylglycerol (ditetradecanoyl, n-C14:0) + Diphosphate | cytosol | - | LGNGDG_01415 | -
Acyl-(acyl carrier protein):phosphate acyltransferase (C16:0) | H+ + Palmitoyl-ACP (n-C16:0ACP) + Phosphate -> Acyl carrier protein + Hexadecanoyl-phosphate (n-C16:0) | cytosol | - | LGNGDG_03191 and LGNGDG_03195 | -
Acyl-phosphate:glycerol-3-phosphate acyltransferase (C16:0) | Glycerol 3-phosphate + Hexadecanoyl-phosphate (n-C16:0) -> 1-hexadecanoyl-sn-glycerol 3-phosphate + H+ + Phosphate | cytosol | - | LGNGDG_03558 | -
1-hexadecanoyl-sn-glycerol 3-phosphate O-acyltransferase (n-C16:0) | 1-hexadecanoyl-sn-glycerol 3-phosphate + Palmitoyl-ACP (n-C16:0ACP) -> Acyl carrier protein + 1,2-dihexadecanoyl-sn-glycerol 3-phosphate | cytosol | 2.3.1.51 | LGNGDG_02479 or LGNGDG_04728 | -
CDP-diacylglycerol synthetase (n-C16:0) | CTP + H+ + 1,2-dihexadecanoyl-sn-glycerol 3-phosphate -> CDP-1,2-dihexadecanoylglycerol + Diphosphate | cytosol | 2.7.7.41 | LGNGDG_01149 or LGNGDG_04817 | -
Phosphatidylglycerol synthase (n-C16:0) | CDP-1,2-dihexadecanoylglycerol + Glycerol 3-phosphate -> CMP + H+ + Phosphatidylglycerophosphate (dihexadecanoyl, n-C16:0) | cytosol | 2.7.8.5 | LGNGDG_00517 or LGNGDG_02829 | -
Phosphatidylglycerol phosphate phosphatase (n-C16:0) | H2O + Phosphatidylglycerophosphate (dihexadecanoyl, n-C16:0) -> Phosphatidylglycerol (dihexadecanoyl, n-C16:0) + Phosphate | cytosol | 3.1.3.27 | LGNGDG_02283 | -
Phosphatidylserine syntase (n-C16:0) | CDP-1,2-dihexadecanoylglycerol + L-Serine -> CMP + H+ + Phosphatidylserine (dihexadecanoyl, n-C16:0) | cytosol | 2.7.8.8 | LGNGDG_04747 | -
Phosphatidylserine decarboxylase (n-C16:0) | H+ + Phosphatidylserine (dihexadecanoyl, n-C16:0) -> CO2 + Phosphatidylethanolamine (dihexadecanoyl, n-C16:0) | cytosol | 4.1.1.65 | LGNGDG_00743 or LGNGDG_05110 | -
Phosphatidate phosphatase (n-C16:0) | H2O + 1,2-dihexadecanoyl-sn-glycerol 3-phosphate -> 1,2-Diacyl-sn-glycerol (dihexadecanoyl, n-C16:0) + Phosphate | cytosol | 3.1.3.4 | - | -
Diacylglycerol kinase (n-C16:0) | 1,2-Diacyl-sn-glycerol (dihexadecanoyl, n-C16:0) + ATP -> ADP + H+ + 1,2-dihexadecanoyl-sn-glycerol 3-phosphate | cytosol | 2.7.1.107 | LGNGDG_04755 | -
Acylphosphatase (C16:0) | H2O + Hexadecanoyl-phosphate (n-C16:0) -> 2 H+ + Hexadecanoate (n-C16:0) + Phosphate | cytosol | - | LGNGDG_03452 | -
2-acyl-glycerophospho-ethanolamine acyltransferase (n-C16:0) | 2-Acyl-sn-glycero-3-phosphoethanolamine (n-C16:0) + ATP + Hexadecanoate (n-C16:0) -> AMP + Phosphatidylethanolamine (dihexadecanoyl, n-C16:0) + Diphosphate | cytosol | 2.3.1.40 | LGNGDG_01415 | -
2-acyl-glycerophospho-glycerol acyltransferase (n-C16:0) | 2-Acyl-sn-glycero-3-phosphoglycerol (n-C16:0) + ATP + Hexadecanoate (n-C16:0) -> AMP + Phosphatidylglycerol (dihexadecanoyl, n-C16:0) + Diphosphate | cytosol | - | LGNGDG_01415 | -
Acyl-(acyl carrier protein):phosphate acyltransferase (C18:1) | H+ + Cis-octadec-11-enoyl-[acyl-carrier protein] (n-C18:1) + Phosphate -> Acyl carrier protein + Octadecanoyl-phosphate (n-C18:1) | cytosol | - | LGNGDG_03191 and LGNGDG_03195 | -
Acyl-phosphate:glycerol-3-phosphate acyltransferase (C18:1) | Glycerol 3-phosphate + Octadecanoyl-phosphate (n-C18:1) -> 1-octadec-11-enoyl-sn-glycerol 3-phosphate + H+ + Phosphate | cytosol | - | LGNGDG_03558 | -
1-octadec-7-enoyl-sn-glycerol 3-phosphate O-acyltransferase (n-C18:1) | 1-octadec-11-enoyl-sn-glycerol 3-phosphate + Cis-octadec-11-enoyl-[acyl-carrier protein] (n-C18:1) -> Acyl carrier protein + 1,2-dioctadec-11-enoyl-sn-glycerol 3-phosphate | cytosol | 2.3.1.51 | LGNGDG_02479 or LGNGDG_04728 | -
CDP-diacylglycerol synthetase (n-C18:1) | CTP + H+ + 1,2-dioctadec-11-enoyl-sn-glycerol 3-phosphate -> CDP-1,2-dioctadec-11-enoylglycerol + Diphosphate | cytosol | 2.7.7.41 | LGNGDG_01149 or LGNGDG_04817 | -
Phosphatidylglycerol synthase (n-C18:1) | CDP-1,2-dioctadec-11-enoylglycerol + Glycerol 3-phosphate -> CMP + H+ + Phosphatidylglycerophosphate (dioctadec-11-enoyl, n-C18:1) | cytosol | 2.7.8.5 | LGNGDG_00517 or LGNGDG_02829 | -
Phosphatidylglycerol phosphate phosphatase (n-C18:1) | H2O + Phosphatidylglycerophosphate (dioctadec-11-enoyl, n-C18:1) -> Phosphatidylglycerol (dioctadec-11-enoyl, n-C18:1) + Phosphate | cytosol | 3.1.3.27 | LGNGDG_02283 | -
Phosphatidylserine syntase (n-C18:1) | CDP-1,2-dioctadec-11-enoylglycerol + L-Serine -> CMP + H+ + Phosphatidylserine (dioctadec-11-enoyl, n-C18:1) | cytosol | 2.7.8.8 | LGNGDG_04747 | -
Phosphatidylserine decarboxylase (n-C18:1) | H+ + Phosphatidylserine (dioctadec-11-enoyl, n-C18:1) -> CO2 + Phosphatidylethanolamine (dioctadec-11-enoyl, n-C18:1) | cytosol | 4.1.1.65 | LGNGDG_00743 | -
Phosphatidate phosphatase (n-C18:1) | H2O + 1,2-dioctadec-11-enoyl-sn-glycerol 3-phosphate -> 1,2-Diacyl-sn-glycerol (dioctadec-11-enoyl, n-C18:1) + Phosphate | cytosol | - | - | -
Diacylglycerol kinase (n-C18:1) | 1,2-Diacyl-sn-glycerol (dioctadec-11-enoyl, n-C18:1) + ATP -> ADP + H+ + 1,2-dioctadec-11-enoyl-sn-glycerol 3-phosphate | cytosol | - | LGNGDG_04755 | -
Acylphosphatase (C18:1) | H2O + Octadecanoyl-phosphate (n-C18:1) -> 2 H+ + Octadecenoate (n-C18:1) + Phosphate | cytosol | - | LGNGDG_03452 | -
2-acyl-glycerophospho-ethanolamine acyltransferase (n-C18:1) | 2-Acyl-sn-glycero-3-phosphoethanolamine (n-C18:1) + ATP + Octadecenoate (n-C18:1) -> AMP + Phosphatidylethanolamine (dioctadec-11-enoyl, n-C18:1) + Diphosphate | cytosol | - | LGNGDG_01415 | -
2-acyl-glycerophospho-glycerol acyltransferase (n-C18:1) | 2-Acyl-sn-glycero-3-phosphoglycerol (n-C18:1) + ATP + Octadecenoate (n-C18:1) -> AMP + Phosphatidylglycerol (dioctadec-11-enoyl, n-C18:1) + Diphosphate | cytosol | - | LGNGDG_01415 | -
Diacylglycerol kinase (n-C12:0) | 1,2-Diacyl-sn-glycerol (didodecanoyl, n-C12:0) + ATP -> ADP + H+ + 1,2-didodecanoyl-sn-glycerol 3-phosphate | cytosol | - | LGNGDG_04755 | -
CDP-diacylglycerol synthetase (n-C12:0) | CTP + H+ + 1,2-didodecanoyl-sn-glycerol 3-phosphate -> CDP-1,2-didodecanoylglycerol + Diphosphate | cytosol | 2.7.7.41 | LGNGDG_01149 or LGNGDG_04817 | -
Phosphatidylglycerol synthase (n-C12:0) | CDP-1,2-didodecanoylglycerol + Glycerol 3-phosphate -> CMP + H+ + Phosphatidylglycerophosphate (didodecanoyl, n-C12:0) | cytosol | 2.7.8.5 | LGNGDG_00517 or LGNGDG_02829 | -
Phosphatidylglycerol phosphate phosphatase (n-C14:0) | H2O + Phosphatidylglycerophosphate (didodecanoyl, n-C12:0) -> Phosphatidylglycerol (didodecanoyl, n-C12:0) + Phosphate | cytosol | 3.1.3.27 | LGNGDG_02283 | -
Diacylglycerol kinase (n-C14:0) | 1,2-Diacyl-sn-glycerol (ditetradecanoyl, n-C14:0) + ATP -> ADP + H+ + 1,2-ditetradecanoyl-sn-glycerol 3-phosphate | cytosol | - | LGNGDG_04755 | -
CDP-diacylglycerol synthetase (n-C14:0) | CTP + H+ + 1,2-ditetradecanoyl-sn-glycerol 3-phosphate -> CDP-1,2-ditetradecanoylglycerol + Diphosphate | cytosol | 2.7.7.41 | LGNGDG_01149 or LGNGDG_04817 | -
Phosphatidylglycerol synthase (n-C14:0) | CDP-1,2-ditetradecanoylglycerol + Glycerol 3-phosphate -> CMP + H+ + Phosphatidylglycerophosphate (ditetradecanoyl, n-C14:0) | cytosol | - | LGNGDG_00517 or LGNGDG_02829 | -
Phosphatidylglycerol phosphate phosphatase (n-C14:0) | H2O + Phosphatidylglycerophosphate (ditetradecanoyl, n-C14:0) -> Phosphatidylglycerol (ditetradecanoyl, n-C14:0) + Phosphate | cytosol | - | LGNGDG_02283 | -
Diacylglycerol kinase (n-C14:1) | 1,2-Diacyl-sn-glycerol (ditetradec-7-enoyl, n-C14:1) + ATP -> ADP + H+ + 1,2-ditetradec-7-enoyl-sn-glycerol 3-phosphate | cytosol | - | LGNGDG_04755 | -
CDP-diacylglycerol synthetase (n-C14:1) | CTP + H+ + 1,2-ditetradec-7-enoyl-sn-glycerol 3-phosphate -> CDP-1,2-ditetradec-7-enoylglycerol + Diphosphate | cytosol | 2.7.7.41 | LGNGDG_01149 or LGNGDG_04817 | -
Phosphatidylglycerol synthase (n-C14:1) | CDP-1,2-ditetradec-7-enoylglycerol + Glycerol 3-phosphate -> CMP + H+ + Phosphatidylglycerophosphate (ditetradec-7-enoyl, n-C14:1) | cytosol | - | LGNGDG_00517 or LGNGDG_02829 | -
Phosphatidylglycerol phosphate phosphatase (n-C14:1) | H2O + Phosphatidylglycerophosphate (ditetradec-7-enoyl, n-C14:1) -> Phosphatidylglycerol (ditetradec-7-enoyl, n-C14:1) + Phosphate | cytosol | - | LGNGDG_02283 | -
Diacylglycerol kinase (n-C16:1) | 1,2-Diacyl-sn-glycerol (dihexadec-9-enoyl, n-C16:1) + ATP -> ADP + H+ + 1,2-dihexadec-9-enoyl-sn-glycerol 3-phosphate | cytosol | - | LGNGDG_04755 | -
CDP-diacylglycerol synthetase (n-C16:1) | CTP + H+ + 1,2-dihexadec-9-enoyl-sn-glycerol 3-phosphate -> CDP-1,2-dihexadec-9-enoylglycerol + Diphosphate | cytosol | 2.7.7.41 | LGNGDG_01149 or LGNGDG_04817 | -
Phosphatidylglycerol synthase (n-C16:1) | CDP-1,2-dihexadec-9-enoylglycerol + Glycerol 3-phosphate -> CMP + H+ + Phosphatidylglycerophosphate (dihexadec-9-enoyl, n-C16:1) | cytosol | 2.7.8.5 | LGNGDG_00517 or LGNGDG_02829 | -
Phosphatidylglycerol phosphate phosphatase (n-C16:1) | H2O + Phosphatidylglycerophosphate (dihexadec-9-enoyl, n-C16:1) -> Phosphatidylglycerol (dihexadec-9-enoyl, n-C16:1) + Phosphate | cytosol | 3.1.3.27 | LGNGDG_02283 | -
Phosphatidylserine syntase (n-C16:1) | CDP-1,2-dihexadec-9-enoylglycerol + L-Serine -> CMP + H+ + Phosphatidylserine (dihexadec-9-enoyl, n-C16:1) | cytosol | 2.7.8.8 | LGNGDG_04747 | -
Phosphatidylserine decarboxylase (n-C16:1) | H+ + Phosphatidylserine (dihexadec-9-enoyl, n-C16:1) -> CO2 + Phosphatidylethanolamine (dihexadec-9enoyl, n-C16:1) | cytosol | 4.1.1.65 | LGNGDG_00743 | -
Diacylglycerol kinase (n-C18:0) | 1,2-Diacyl-sn-glycerol (dioctadecanoyl, n-C18:0) + ATP -> ADP + H+ + 1,2-dioctadecanoyl-sn-glycerol 3-phosphate | cytosol | - | LGNGDG_04755 | -
CDP-diacylglycerol synthetase (n-C18:0) | CTP + H+ + 1,2-dioctadecanoyl-sn-glycerol 3-phosphate -> CDP-1,2-dioctadecanoylglycerol + Diphosphate | cytosol | 2.7.7.41 | LGNGDG_01149 or LGNGDG_04817 | -
Phosphatidylglycerol synthase (n-C18:0) | CDP-1,2-dioctadecanoylglycerol + Glycerol 3-phosphate -> CMP + H+ + Phosphatidylglycerophosphate (dioctadecanoyl, n-C18:0) | cytosol | 2.7.8.5 | LGNGDG_00517 or LGNGDG_02829 | -
Phosphatidylglycerol phosphate phosphatase (n-C18:0) | H2O + Phosphatidylglycerophosphate (dioctadecanoyl, n-C18:0) -> Phosphatidylglycerol (dioctadecanoyl, n-C18:0) + Phosphate | cytosol | 3.1.3.27 | LGNGDG_02283 | -
Glycerophosphodiester phosphodiesterase (Glycerophosphocholine) | Sn-Glycero-3-phosphocholine + H2O -> Choline + Glycerol 3-phosphate + H+ | cytosol | 3.1.4.2, 3.1.4.46 | LGNGDG_00443 or LGNGDG_03320 or LGNGDG_04483 | -
Glycerol-3-phosphate acyltransferase (C16:0) | Glycerol 3-phosphate + Palmitoyl-ACP (n-C16:0ACP) -> 1-hexadecanoyl-sn-glycerol 3-phosphate + Acyl carrier protein | cytosol | 2.3.1.15 | LGNGDG_00153 or LGNGDG_03195 | -
Glycerol-3-phosphate acyltransferase (C18:1) | Glycerol 3-phosphate + Cis-octadec-11-enoyl-[acyl-carrier protein] (n-C18:1) -> 1-octadec-11-enoyl-sn-glycerol 3-phosphate + Acyl carrier protein | cytosol | 2.3.1.15 | LGNGDG_00153 or LGNGDG_03195 | -
Glycerol 3 phosphate dehydrogenase  NAD | Dihydroxyacetone phosphate + H+ + NADH <-> Glycerol 3-phosphate + NAD+ | cytosol | 1.1.1.8, 1.1.1.94 | LGNGDG_03355 or LGNGDG_03969 | -
Glycerol 3 phosphate dehydrogenase  menaquinone 7 | Glycerol 3-phosphate + Menaquinone 7 -> Dihydroxyacetone phosphate + Menaquinol 7 | cytosol | - | LGNGDG_00264 | -
Glycerophosphodiester phosphodiesterase (Glycerophosphoserine) | Glycerophosphoserine + H2O -> Glycerol 3-phosphate + H+ + L-Serine | cytosol | 3.1.4.46 | LGNGDG_03320 | -
Glycerophosphodiester phosphodiesterase (Glycerophosphoglycerol) | Glycerophosphoglycerol + H2O -> Glycerol 3-phosphate + Glycerol + H+ | cytosol | 3.1.4.46 | LGNGDG_00443 or LGNGDG_03320 | -
Glycerophosphodiester phosphodiesterase (Glycerophosphoinositol) | Sn-Glycero-3-phospho-1-inositol + H2O -> Glycerol 3-phosphate + H+ + Myo-Inositol | cytosol | 3.1.4.44 | LGNGDG_03320 | -
Lysophospholipase L2 (2-acylglycerophosphoethanolamine, n-C16:0) | 2-Acyl-sn-glycero-3-phosphoethanolamine (n-C16:0) + H2O -> Sn-Glycero-3-phosphoethanolamine + H+ + Hexadecanoate (n-C16:0) | cytosol | 3.1.1.5 | LGNGDG_01977 | -
Glycerophosphodiester phosphodiesterase (Glycerophosphoethanolamine) | Sn-Glycero-3-phosphoethanolamine + H2O -> Ethanolamine + Glycerol 3-phosphate + H+ | cytosol | 3.1.4.2, 3.1.4.46 | LGNGDG_00443 or LGNGDG_03320 or LGNGDG_04483 | -
Phosphatidylglycerol phosphate phosphatase (periplasm, n-C14:0) | H2O + Phosphatidylglycerophosphate (didodecanoyl, n-C12:0) -> Phosphatidylglycerol (didodecanoyl, n-C12:0) + Phosphate | periplasm | 3.1.3.27 | LGNGDG_02283 | -
Cardiolipin synthase (periplasmic, n-C12:0) | 2 Phosphatidylglycerol (didodecanoyl, n-C12:0) <-> Cardiolipin (tetradodecanoyl, n-C12:0) + Glycerol | periplasm | - | LGNGDG_00547 or LGNGDG_00935 or LGNGDG_01948 | -
Cardiolipin hydrolase (periplasm, n-C12:0) | Cardiolipin (tetradodecanoyl, n-C12:0) + H2O -> H+ + 1,2-didodecanoyl-sn-glycerol 3-phosphate + Phosphatidylglycerol (didodecanoyl, n-C12:0) | periplasm | - | - | -
Phosphatidate phosphatase (periplasmic, n-C12:0) | H2O + 1,2-didodecanoyl-sn-glycerol 3-phosphate -> 1,2-Diacyl-sn-glycerol (didodecanoyl, n-C12:0) + Phosphate | periplasm | - | - | -
Phospholipase A1 (phosphatidylglycerol, n-C12:0) (periplasm) | H2O + Phosphatidylglycerol (didodecanoyl, n-C12:0) -> 2-Acyl-sn-glycero-3-phosphoglycerol (n-C12:0) + Dodecanoate (n-C12:0) + H+ | periplasm | - | - | -
Cardiolipin synthase (periplasmic, n-C14:0) | 2 Phosphatidylglycerol (ditetradecanoyl, n-C14:0) <-> Cardiolipin (tetratetradecanoyl, n-C14:0) + Glycerol | periplasm | - | LGNGDG_00547 or LGNGDG_00935 or LGNGDG_01948 | -
Cardiolipin hydrolase (periplasm, n-C14:0) | Cardiolipin (tetratetradecanoyl, n-C14:0) + H2O -> H+ + 1,2-ditetradecanoyl-sn-glycerol 3-phosphate + Phosphatidylglycerol (ditetradecanoyl, n-C14:0) | periplasm | - | - | -
Phosphatidate phosphatase (periplasmic, n-C14:0) | H2O + 1,2-ditetradecanoyl-sn-glycerol 3-phosphate -> 1,2-Diacyl-sn-glycerol (ditetradecanoyl, n-C14:0) + Phosphate | periplasm | - | - | -
Phospholipase A1 (phosphatidylglycerol, n-C14:0) (periplasm) | H2O + Phosphatidylglycerol (ditetradecanoyl, n-C14:0) -> 2-Acyl-sn-glycero-3-phosphoglycerol (n-C14:0) + H+ + Tetradecanoate (n-C14:0) | periplasm | - | - | -
Cardiolipin synthase (periplasmic, n-C14:1) | 2 Phosphatidylglycerol (ditetradec-7-enoyl, n-C14:1) <-> Cardiolipin (tetratetradec-7-enoyl, n-C14:1) + Glycerol | periplasm | - | LGNGDG_00547 or LGNGDG_00935 or LGNGDG_01948 | -
Cardiolipin hydrolase (periplasm, n-C14:1) | Cardiolipin (tetratetradec-7-enoyl, n-C14:1) + H2O -> H+ + 1,2-ditetradec-7-enoyl-sn-glycerol 3-phosphate + Phosphatidylglycerol (ditetradec-7-enoyl, n-C14:1) | periplasm | - | - | -
Phosphatidate phosphatase (periplasmic, n-C14:1) | H2O + 1,2-ditetradec-7-enoyl-sn-glycerol 3-phosphate -> 1,2-Diacyl-sn-glycerol (ditetradec-7-enoyl, n-C14:1) + Phosphate | periplasm | - | - | -
Phospholipase A1 (phosphatidylglycerol, n-C14:1) (periplasm) | H2O + Phosphatidylglycerol (ditetradec-7-enoyl, n-C14:1) -> 2-Acyl-sn-glycero-3-phosphoglycerol (n-C14:1) + H+ + Tetradecenoate (n-C14:1) | periplasm | - | - | -
Cardiolipin synthase (periplasmic, n-C16:0) | 2 Phosphatidylglycerol (dihexadecanoyl, n-C16:0) <-> Cardiolipin (tetrahexadecanoyl, n-C16:0) + Glycerol | periplasm | - | LGNGDG_00547 or LGNGDG_00935 or LGNGDG_01948 | -
Cardiolipin hydrolase (periplasm, n-C16:0) | Cardiolipin (tetrahexadecanoyl, n-C16:0) + H2O -> H+ + 1,2-dihexadecanoyl-sn-glycerol 3-phosphate + Phosphatidylglycerol (dihexadecanoyl, n-C16:0) | periplasm | - | - | -
Phospholipase A2 (phosphatidate, n-C16:0) (periplasm) | H2O + 1,2-dihexadecanoyl-sn-glycerol 3-phosphate -> 1-hexadecanoyl-sn-glycerol 3-phosphate + H+ + Hexadecanoate (n-C16:0) | periplasm | 3.1.1.4 | - | -
Lysophospholipase L1 (2-acylglycerophosphotidate, n-C16:0) (periplasm) | 1-hexadecanoyl-sn-glycerol 3-phosphate + H2O -> Glycerol 3-phosphate + H+ + Hexadecanoate (n-C16:0) | periplasm | 3.1.1.5 | LGNGDG_03007 | -
Phospholipase A1 (phosphatidylglycerol, n-C16:0) (periplasm) | H2O + Phosphatidylglycerol (dihexadecanoyl, n-C16:0) -> 2-Acyl-sn-glycero-3-phosphoglycerol (n-C16:0) + H+ + Hexadecanoate (n-C16:0) | periplasm | - | - | -
Cardiolipin synthase (periplasmic, n-C16:1) | 2 Phosphatidylglycerol (dihexadec-9-enoyl, n-C16:1) <-> Cardiolipin (tetrahexadec-9-enoyl, n-C16:1) + Glycerol | periplasm | - | LGNGDG_00547 or LGNGDG_00935 or LGNGDG_01948 | -
Cardiolipin hydrolase (periplasm, n-C16:1) | Cardiolipin (tetrahexadec-9-enoyl, n-C16:1) + H2O -> H+ + 1,2-dihexadec-9-enoyl-sn-glycerol 3-phosphate + Phosphatidylglycerol (dihexadec-9-enoyl, n-C16:1) | periplasm | - | - | -
Phosphatidate phosphatase (periplasmic, n-C16:1) | H2O + 1,2-dihexadec-9-enoyl-sn-glycerol 3-phosphate -> 1,2-Diacyl-sn-glycerol (dihexadec-9-enoyl, n-C16:1) + Phosphate | periplasm | - | - | -
Phospholipase A1 (phosphatidylglycerol, n-C16:1) (periplasm) | H2O + Phosphatidylglycerol (dihexadec-9-enoyl, n-C16:1) -> 2-Acyl-sn-glycero-3-phosphoglycerol (n-C16:1) + H+ + Hexadecenoate (n-C16:1) | periplasm | - | - | -
Cardiolipin synthase (periplasmic, n-C18:0) | 2 Phosphatidylglycerol (dioctadecanoyl, n-C18:0) <-> Cardiolipin (tetraoctadecanoyl, n-C18:0) + Glycerol | periplasm | - | LGNGDG_00547 or LGNGDG_00935 or LGNGDG_01948 | -
Cardiolipin hydrolase (periplasm, n-C18:0) | Cardiolipin (tetraoctadecanoyl, n-C18:0) + H2O -> H+ + 1,2-dioctadecanoyl-sn-glycerol 3-phosphate + Phosphatidylglycerol (dioctadecanoyl, n-C18:0) | periplasm | - | - | -
Phosphatidate phosphatase (periplasmic, n-C18:0) | H2O + 1,2-dioctadecanoyl-sn-glycerol 3-phosphate -> 1,2-Diacyl-sn-glycerol (dioctadecanoyl, n-C18:0) + Phosphate | periplasm | - | - | -
Phospholipase A1 (phosphatidylglycerol, n-C18:0) (periplasm) | H2O + Phosphatidylglycerol (dioctadecanoyl, n-C18:0) -> 2-Acyl-sn-glycero-3-phosphoglycerol (n-C18:0) + H+ + Octadecanoate (n-C18:0) | periplasm | - | - | -
Cardiolipin synthase (periplasmic, n-C18:1) | 2 Phosphatidylglycerol (dioctadec-11-enoyl, n-C18:1) <-> Cardiolipin (tetraoctadec-11-enoyl, n-C18:1) + Glycerol | periplasm | - | LGNGDG_00547 or LGNGDG_00935 or LGNGDG_01948 | -
Cardiolipin hydrolase (periplasm, n-C18:1) | Cardiolipin (tetraoctadec-11-enoyl, n-C18:1) + H2O -> H+ + 1,2-dioctadec-11-enoyl-sn-glycerol 3-phosphate + Phosphatidylglycerol (dioctadec-11-enoyl, n-C18:1) | periplasm | - | - | -
Phospholipase A2 (phosphatidate, n-C18:1) (periplasm) | H2O + 1,2-dioctadec-11-enoyl-sn-glycerol 3-phosphate -> 1-octadec-11-enoyl-sn-glycerol 3-phosphate + H+ + Octadecenoate (n-C18:1) | periplasm | - | - | -
Lysophospholipase L1 (2-acylglycerophosphotidate, n-C18:1) (periplasm) | 1-octadec-11-enoyl-sn-glycerol 3-phosphate + H2O -> Glycerol 3-phosphate + H+ + Octadecenoate (n-C18:1) | periplasm | - | LGNGDG_03007 | -
Phospholipase A1 (phosphatidylglycerol, n-C18:1) (periplasm) | H2O + Phosphatidylglycerol (dioctadec-11-enoyl, n-C18:1) -> 2-Acyl-sn-glycero-3-phosphoglycerol (n-C18:1) + H+ + Octadecenoate (n-C18:1) | periplasm | - | - | -
Phospholipase A2 (phosphatidylglycerol, n-C18:1) (periplasm) | H2O + Phosphatidylglycerol (dioctadec-11-enoyl, n-C18:1) -> 1-Acyl-sn-glycero-3-phosphoglycerol (n-C18:1) + H+ + Octadecenoate (n-C18:1) | periplasm | - | - | -
Lysophospholipase L1  2 acylglycerophosphoglycerol  n C181   periplasm | 1-Acyl-sn-glycero-3-phosphoglycerol (n-C18:1) + H2O -> Glycerophosphoglycerol + H+ + Vaccenic acid | periplasm | - | LGNGDG_04021 | -
Lysophospholipase L1 (2-acylglycerophosphoglycerol, n-C18:1) (periplasm) | 1-Acyl-sn-glycero-3-phosphoglycerol (n-C18:1) + H2O -> Glycerophosphoglycerol + H+ + Octadecenoate (n-C18:1) | periplasm | - | LGNGDG_03007 | -
Phosphatidylglycerol phosphate phosphatase (periplasm, n-C14:0) | H2O + Phosphatidylglycerophosphate (ditetradecanoyl, n-C14:0) -> Phosphatidylglycerol (ditetradecanoyl, n-C14:0) + Phosphate | periplasm | - | LGNGDG_02283 | -
Phosphatidylglycerol phosphate phosphatase (periplasm, n-C14:1) | H2O + Phosphatidylglycerophosphate (ditetradec-7-enoyl, n-C14:1) -> Phosphatidylglycerol (ditetradec-7-enoyl, n-C14:1) + Phosphate | periplasm | - | LGNGDG_02283 | -
Phosphatidylglycerol phosphate phosphatase (periplasm, n-C16:0) | H2O + Phosphatidylglycerophosphate (dihexadecanoyl, n-C16:0) -> Phosphatidylglycerol (dihexadecanoyl, n-C16:0) + Phosphate | periplasm | 3.1.3.27 | LGNGDG_02283 | -
Phosphatidylglycerol phosphate phosphatase (periplasm, n-C16:1) | H2O + Phosphatidylglycerophosphate (dihexadec-9-enoyl, n-C16:1) -> Phosphatidylglycerol (dihexadec-9-enoyl, n-C16:1) + Phosphate | periplasm | 3.1.3.27 | LGNGDG_02283 | -
Phosphatidylglycerol phosphate phosphatase (periplasm, n-C18:0) | H2O + Phosphatidylglycerophosphate (dioctadecanoyl, n-C18:0) -> Phosphatidylglycerol (dioctadecanoyl, n-C18:0) + Phosphate | periplasm | 3.1.3.27 | LGNGDG_02283 | -
Phosphatidylglycerol phosphate phosphatase (periplasm, n-C18:1) | H2O + Phosphatidylglycerophosphate (dioctadec-11-enoyl, n-C18:1) -> Phosphatidylglycerol (dioctadec-11-enoyl, n-C18:1) + Phosphate | periplasm | 3.1.3.27 | LGNGDG_02283 | -
Phospholipase A1 (phosphatidylethanolamine, n-C12:0) (periplasm) | H2O + Phosphatidylethanolamine (didodecanoyl, n-C12:0) -> 2-Acyl-sn-glycero-3-phosphoethanolamine (n-C12:0) + Dodecanoate (n-C12:0) + H+ | periplasm | - | - | -
Phospholipase A1 (phosphatidylethanolamine, n-C14:0) (periplasm) | H2O + Phosphatidylethanolamine (ditetradecanoyl, n-C14:0) -> 2-Acyl-sn-glycero-3-phosphoethanolamine (n-C14:0) + H+ + Tetradecanoate (n-C14:0) | periplasm | - | - | -
Phospholipase A1 (phosphatidylethanolamine, n-C14:1) (periplasm) | H2O + Phosphatidylethanolamine (ditetradec-7-enoyl, n-C14:1) -> 2-Acyl-sn-glycero-3-phosphoethanolamine (n-C14:1) + H+ + Tetradecenoate (n-C14:1) | periplasm | - | - | -
Phospholipase A1 (phosphatidylethanolamine, n-C16:0) (periplasm) | H2O + Phosphatidylethanolamine (dihexadecanoyl, n-C16:0) -> 2-Acyl-sn-glycero-3-phosphoethanolamine (n-C16:0) + H+ + Hexadecanoate (n-C16:0) | periplasm | 3.1.1.32 | - | -
Phospholipase A1 (phosphatidylethanolamine, n-C16:1) (periplasm) | H2O + Phosphatidylethanolamine (dihexadec-9enoyl, n-C16:1) -> 2-Acyl-sn-glycero-3-phosphoethanolamine (n-C16:1) + H+ + Hexadecenoate (n-C16:1) | periplasm | - | - | -
Phospholipase A1 (phosphatidylethanolamine, n-C18:0) (periplasm) | H2O + Phosphatidylethanolamine (dioctadecanoyl, n-C18:0) -> 2-Acyl-sn-glycero-3-phosphoethanolamine (n-C18:0) + H+ + Octadecanoate (n-C18:0) | periplasm | 3.1.1.32 | - | -
Phospholipase A1 (phosphatidylethanolamine, n-C18:1) (periplasm) | H2O + Phosphatidylethanolamine (dioctadec-11-enoyl, n-C18:1) -> 2-Acyl-sn-glycero-3-phosphoethanolamine (n-C18:1) + H+ + Octadecenoate (n-C18:1) | periplasm | - | - | -
Phospholipase A2 (phosphatidylethanolamine, n-C18:1) (periplasm) | H2O + Phosphatidylethanolamine (dioctadec-11-enoyl, n-C18:1) -> 1-Acyl-sn-glycero-3-phosphoethanolamine (n-C18:1) + H+ + Octadecenoate (n-C18:1) | periplasm | - | - | -
Lysophospholipase L1  2 acylglycerophosphoethanolamine  n C181   periplasm | 1-Acyl-sn-glycero-3-phosphoethanolamine (n-C18:1) + H2O -> Sn-Glycero-3-phosphoethanolamine + H+ + Vaccenic acid | periplasm | - | LGNGDG_04021 | -
Lysophospholipase L1 (2-acylglycerophosphoethanolamine, n-C18:1) (periplasm) | 1-Acyl-sn-glycero-3-phosphoethanolamine (n-C18:1) + H2O -> Sn-Glycero-3-phosphoethanolamine + H+ + Octadecenoate (n-C18:1) | periplasm | - | LGNGDG_03007 | -

Genes: LGNGDG_01554, LGNGDG_01415, LGNGDG_03191, LGNGDG_03195, LGNGDG_02479, LGNGDG_04728, LGNGDG_03558, LGNGDG_03452, LGNGDG_00547, LGNGDG_00935, LGNGDG_01948, LGNGDG_04755, LGNGDG_01149, LGNGDG_04817, LGNGDG_00153, LGNGDG_03355, LGNGDG_03969, LGNGDG_00264, LGNGDG_00443, LGNGDG_03320, LGNGDG_04483, LGNGDG_03007, LGNGDG_04021, LGNGDG_01977, LGNGDG_02283, LGNGDG_00517, LGNGDG_02829, LGNGDG_00743, LGNGDG_05110, LGNGDG_04747